A KEGG organism pathway
Organism: Pseudomonas solani PSBB082 (Prokaryotes > Bacteria > other Gammaproteobacteria > Pseudomonas)
The steps and any description are KEGG's general ones. This genome's genes are matched to them by orthology.
Only part of this genome's gene assignments is listed here.

Reaction sequence 1 (genes listed for only part of it):
Step 1: 3-Phospho-D-glycerate => 3-Phosphonooxypyruvate. Reaction R01513.
Step 2: 3-Phosphonooxypyruvate => O-Phospho-L-serine. O-Phospho-L-serine + 2-Oxoglutarate <=> 3-Phosphonooxypyruvate + L-Glutamate (R04173, EC 2.6.1.52). Catalysed by phosphoserine aminotransferase: serC (ACSC9U_17140).
Step 3: O-Phospho-L-serine => L-Serine. O-Phospho-L-serine + H2O <=> L-Serine + Orthophosphate (R00582, EC 3.1.3.3). Catalysed by phosphoserine phosphatase: serB (ACSC9U_22515); phosphoserine / homoserine phosphotransferase: thrH (ACSC9U_15660).

Further reactions:
- D-Glycerate => 2-Phospho-D-glycerate. D-Glycerate + ATP <=> 2-Phospho-D-glycerate + ADP (R08572, EC 2.7.1.165). Catalysed by glycerate 2-kinase: ACSC9U_14510.
- Acetyl phosphate <=> Acetyl-CoA. Acetyl-CoA + Orthophosphate <=> CoA + Acetyl phosphate (R00230, EC 2.3.1.8). Catalysed by phosphate acetyltransferase: pta (ACSC9U_00590).
- Formaldehyde => Formate. Formaldehyde + NAD+ + H2O <=> Formate + NADH + H+ (R00604, EC 1.2.1.46). Catalysed by glutathione-independent formaldehyde dehydrogenase: fdhA (ACSC9U_28200).

Name of this pathway: Methane metabolism - Pseudomonas solani PSBB082
KEGG pathway psob00680
Class: Metabolism > Energy metabolism
